# Cardiolipin Biosynthesis CL(a-13:0/i-14:0/i-21:0/a-25:0)[rac] (SMP0500274)

Organism: Mus musculus
Category: Metabolite Pathway / Metabolic

## Description
Cardiolipin (CL) is an important component of the inner mitochondrial membrane where it constitutes about 20% of the total lipid composition. It is essential for the optimal function of numerous enzymes that are involved in mitochondrial energy metabolism (Wikipedia). Cardiolipin biosynthesis occurs mainly in the mitochondria, but there also exists an alternative synthesis route for CDP-diacylglycerol that takes place in the endoplasmic reticulum. This second route may supplement this pathway. All membrane-localized enzymes are coloured dark green in the image. First, dihydroxyacetone phosphate (or glycerone phosphate) from glycolysis is used by the cytosolic enzyme glycerol-3-phosphate dehydrogenase [NAD(+)] to synthesize sn-glycerol 3-phosphate. Second, the mitochondrial outer membrane enzyme glycerol-3-phosphate acyltransferase esterifies an acyl-group to the sn-1 position of sn-glycerol 3-phosphate to form 1-acyl-sn-glycerol 3-phosphate (lysophosphatidic acid or LPA). Third, the enzyme 1-acyl-sn-glycerol-3-phosphate acyltransferase converts LPA into phosphatidic acid (PA or 1,2-diacyl-sn-glycerol 3-phosphate) by esterifying an acyl-group to the sn-2 position of the glycerol backbone. PA is then transferred to the inner mitochondrial membrane to continue cardiolipin synthesis. Fourth, magnesium-dependent phosphatidate cytidylyltransferase catalyzes the conversion of PA into CDP-diacylglycerol. Fifth, CDP-diacylglycerol--glycerol-3-phosphate 3-phosphatidyltransferase synthesizes phosphatidylglycerophosphate (PGP). Sixth, phosphatidylglycerophosphatase and protein-tyrosine phosphatase dephosphorylates PGP to form phosphatidylglycerol (PG). Last, cardiolipin synthase catalyzes the synthesis of cardiolipin by transferring a phosphatidyl group from a second CDP-diacylglycerol to PG. It requires a divalent metal cation cofactor.

## Proteins
Glycerol-3-phosphate dehydrogenase [NAD(+)], cytoplasmic (Gpd1, P13707); Glycerol-3-phosphate dehydrogenase [NAD(+)], cytoplasmic (Gpd1, Q5DTS5); 1-Acyl-sn-glycerol-3-phosphate acyltransferase epsilon (Agpat5, Q9D1E8); 1-acyl-sn-glycerol-3-phosphate acyltransferase epsilon (Agpat5, Q8CGN6); Phosphatidate cytidylyltransferase 2 (Cds2, Q99L43); Phosphatidate cytidylyltransferase 2 (Cds2, Q6NSU1); CDP-diacylglycerol--glycerol-3-phosphate 3-phosphatidyltransferase, mitochondrial (Pgs1, Q8BHF7); CDP-diacylglycerol--glycerol-3-phosphate 3-phosphatidyltransferase, mitochondrial (Pgs1, Q8R4R7); Phosphatidylglycerophosphatase and protein-tyrosine phosphatase 1 (Ptpmt1, Q66GT5); Phosphatidylglycerophosphatase and protein-tyrosine phosphatase 1 (Ptpmt1, Q9D622); Glycerol-3-phosphate acyltransferase; Cardiolipin synthase

## Genes in the diagram
Gpam, Crls1

## Metabolites
Anteisotridecanoyl-CoA; CDP-DG(a-13:0/i-14:0); CDP-DG(i-21:0/a-25:0); Coenzyme A; Cytidine monophosphate; Cytidine triphosphate; Dihydroxyacetone phosphate; Glycerol 3-phosphate; Hydrogen Ion; Isotetradecanoyl-CoA; LysoPA(a-13:0/0:0); NAD; NADH; PA(a-13:0/i-14:0); PG(16:0/16:0); PGP(a-13:0/i-14:0); Phosphate; Pyrophosphate; Water

## Reactions among these elements
1. Dihydroxyacetone phosphate + NADH => Glycerol 3-phosphate + NAD; enzyme: Glycerol-3-phosphate dehydrogenase [NAD(+)], cytoplasmic (Gpd1)
2. Anteisotridecanoyl-CoA + Glycerol 3-phosphate => Coenzyme A + LysoPA(a-13:0/0:0); enzyme: Glycerol-3-phosphate acyltransferase
3. LysoPA(a-13:0/0:0) + Isotetradecanoyl-CoA => PA(a-13:0/i-14:0) + Coenzyme A; enzyme: 1-Acyl-sn-glycerol-3-phosphate acyltransferase epsilon
4. Cytidine triphosphate + PA(a-13:0/i-14:0) => Pyrophosphate + CDP-DG(a-13:0/i-14:0); enzyme: Phosphatidate cytidylyltransferase 2
5. CDP-DG(a-13:0/i-14:0) + Glycerol 3-phosphate => PGP(a-13:0/i-14:0) + Cytidine monophosphate; enzyme: CDP-diacylglycerol--glycerol-3-phosphate 3-phosphatidyltransferase, mitochondrial

## References
PMID 3027100, PMID 3755721, PMID 3015943, PMID 1721057, PMID 16682971, PMID 16141072